GEM_ADVE_OB3b_pMMO_RA (junwony/OB3b_GEM): Lysine biosynthesis
Organism: an organism or community that the file does not name
9 reactions and 7 genes.
The model file names no subsystems; reactions are grouped by the subsystem or pathway that their identifiers have in BiGG, VMH, KEGG or MetaCyc, so a group may be only a fragment of its pathway.

1. acetyl-CoA:2-oxoglutarate C-acetyltransferase (thioester-hydrolysing, carboxymethyl forming), EC 2.3.3.14, 4.1.3.21
   H2O + Acetyl-CoA + 2-Oxoglutarate → CoA + H+ + Homocitrate  (cytosol)
   Genes: ADVE02_v2_13317

2. N-Succinyl-LL-2,6-diaminoheptanedioate amidohydrolase, EC 3.5.1.18
   H2O + N-Succinyl-L-2,6-diaminopimelate ⇌ Succinate + LL-2,6-Diaminopimelate  (cytosol)
   Genes: ADVE02_v2_13142

3. LL-2,6-Diaminoheptanedioate 2-epimerase, EC 5.1.1.7
   LL-2,6-Diaminopimelate ⇌ meso-2,6-Diaminopimelate  (cytosol)
   Genes: ADVE02_v2_10604

4. UDP-N-acetylmuramoyl-L-alanyl-D-glutamate:(L)-meso-2,6-diaminoheptanedioate gamma-ligase (ADP-forming), EC 6.3.2.13
   ATP + meso-2,6-Diaminopimelate + UDP-N-acetylmuramoyl-L-alanyl-D-glutamate → ADP + Phosphate + H+ + UDP-N-acetylmuramoyl-L-alanyl-D-gamma-glutamyl-meso-2-6-diaminopimelate  (cytosol)
   Genes: ADVE02_v2_12779

5. UDP-N-acetylmuramoyl-L-alanyl-D-glutamyl-meso-2,6-diaminoheptanedioate:D-alanyl-D-alanine ligase(ADP-forming), EC 6.3.2.15, 6.3.2.10
   ATP + UDP-N-acetylmuramoyl-L-alanyl-D-gamma-glutamyl-meso-2-6-diaminopimelate + Ala-Ala → ADP + UDP-N-acetylmuramoyl-L-alanyl-D-glutamyl-6-carboxy-L-lysyl-D-alanyl- D-alanine + H+ + Phosphate  (cytosol)

6. meso-2,6-diaminoheptanedioate carboxy-lyase (L-lysine-forming), EC 4.1.1.20
   H+ + meso-2,6-Diaminopimelate → CO2 + L-Lysine  (cytosol)
   Genes: ADVE02_v2_12884

7. 2,3,4,5-Tetrahydrodipicolinate:NADP+ oxidoreductase, EC 1.3.1.26
   NADPH + H+ + Dihydrodipicolinate → NADP + tetrahydrodipicolinate  (cytosol)

8. Succinyl-CoA:2,3,4,5-tetrahydropyridine-2,6-dicarboxylate N-succinyltransferase, EC 2.3.1.117
   H2O + Succinyl-CoA + tetrahydrodipicolinate → CoA + N-Succinyl-L-2-amino-6-oxopimelate  (cytosol)
   Genes: ADVE02_v2_11643

9. N-Succinyl-L-2,6-diaminoheptanedioate:2-oxoglutarate amino-transferase, EC 2.6.1.17
   2-Oxoglutarate + N-Succinyl-L-2,6-diaminopimelate ⇌ L-Glutamate + N-Succinyl-L-2-amino-6-oxopimelate  (cytosol)
   Genes: ADVE02_v2_12390

Genes: ADVE02_v2_10604, ADVE02_v2_12779, ADVE02_v2_12884, ADVE02_v2_11643, ADVE02_v2_13317, ADVE02_v2_13142, ADVE02_v2_12390